Peptidoglycan biosynthesis in Anaerobutyricum hallii DSM 3353
Subsystem of Eubacterium_hallii_DSM_3353_fna_assembly_RAST_fbamodel_SEED_model (hzauzqy/Exogenous-Nutrients), a genome-scale metabolic model of Anaerobutyricum hallii DSM 3353. It holds 7 reactions and 5 genes.
The model file names no subsystems; reactions are grouped by the subsystem or pathway that their identifiers have in BiGG, VMH, KEGG or MetaCyc, so a group may be only a fragment of its pathway.

1. UDP-N-acetylmuramoyl-L-alanyl-D-glutamyl-L-lysine:alanyl-D-alanine (rxn03141_c0), EC 6.3.2.10
   ATP + Ala-Ala + UDP-N-acetylmuramoyl-L-alanyl-gamma-D-glutamyl-L-lysine -> H+ + ADP + Phosphate + UDPMurAc(oyl-L-Ala-D-gamma-Glu-L-Lys-D-Ala-D-Ala)  (cytosol_0)
   Genes: COBRAProtein626

2. UDPMurAcoyl L Ala D gamma Glu L Lys D Ala D Ala undecaprenyl phosphate phospho N acetylmuramoyl pentapeptide transferase (rxn03903_c0), EC 2.7.8.13
   Undecaprenylphosphate + UDPMurAc(oyl-L-Ala-D-gamma-Glu-L-Lys-D-Ala-D-Ala) <-> UMP + MurAc(oyl-L-Ala-D-gamma-Glu-L-Lys-D-Ala-D-Ala)-diphospho- undecaprenol  (cytosol_0)
   Genes: COBRAProtein288

3. UDP N acetylmuramoyl L alanyl gamma D glutamyl meso 2 6 diaminopimeloyl D alanyl D alanine undecaprenyl phosphate phospho N acetylmuramoyl pentapeptide transferase (rxn03904_c0), EC 2.7.8.13
   Undecaprenylphosphate + UDP-N-acetylmuramoyl-L-alanyl-D-glutamyl-6-carboxy-L-lysyl-D-alanyl- D-alanine <-> Undecaprenyl-diphospho-N-acetylmuramoyl-L-alanyl-D-glutamyl-meso-2-6-diaminopimeloyl-D-alanyl-D-alanine + UMP  (cytosol_0)
   Genes: COBRAProtein288

4. UDP N acetyl D glucosamine undecaprenyl diphospho N acetylmuramoyl L alanyl gamma D glutamyl meso 2 6 diaminopimeloyl D alanyl D alanine 4 beta N acetylglucosaminlytransferase (rxn03408_c0), EC 2.4.1.227
   UDP-N-acetylglucosamine + Undecaprenyl-diphospho-N-acetylmuramoyl-L-alanyl-D-glutamyl-meso-2-6-diaminopimeloyl-D-alanyl-D-alanine <-> UDP + Undecaprenyl-diphospho-N-acetylmuramoyl--N-acetylglucosamine-L-ala-D-glu-meso-2-6-diaminopimeloyl-D-ala-D-ala  (cytosol_0)
   Genes: COBRAProtein160

5. UDP N acetyl D glucosamine N acetyl alpha D muramyloyl L Ala gamma D Glu L Lys D Ala D Ala diphosphoundecaprenol 4 beta N acetylglucosaminlytransferase (rxn03933_c0), EC 2.4.1.227
   UDP-N-acetylglucosamine + MurAc(oyl-L-Ala-D-gamma-Glu-L-Lys-D-Ala-D-Ala)-diphospho- undecaprenol <-> UDP + Undecaprenyl-diphospho-N-acetylmuramoyl-(N-acetylglucosamine)-L-alanyl-gamma-D-glutamyl-L-lysyl-D-alanyl-D-alanine  (cytosol_0)
   Genes: COBRAProtein160

6. Undecaprenyl diphospho N acetylmuramoyl N acetylglucosamine L alanyl gamma D glutamyl L lysyl D alanyl D alanine ammonia ligase ADP forming (rxn03407_c0), EC 6.3.5.-
   ATP + NH3 + Undecaprenyl-diphospho-N-acetylmuramoyl-(N-acetylglucosamine)-L-alanyl-gamma-D-glutamyl-L-lysyl-D-alanyl-D-alanine -> H+ + ADP + Phosphate + Undecaprenyl-diphospho-N-acetylmuramoyl-(N-acetylglucosamine)-L-alanyl-D-isoglutaminyl-L-lysyl-D-alanyl-D-alanine  (cytosol_0)
   Genes: COBRAProtein349

7. Undecaprenyl-diphosphate phosphohydrolase (rxn03901_c0), EC 3.6.1.27
   H2O + Bactoprenyl diphosphate -> 2 H+ + Phosphate + Undecaprenylphosphate  (cytosol_0)
   Genes: COBRAProtein678